methyl-coenzyme M oxidation to CO2 in an organism or community that the file does not name
Subsystem of bin35.mdl (vicru93/Community-scale-metabolic-modelling-in-AD), a genome-scale metabolic model of an organism or community that the file does not name. It holds 3 reactions and 6 genes.
The model file names no subsystems; reactions are grouped by the subsystem or pathway that their identifiers have in BiGG, VMH, KEGG or MetaCyc, so a group may be only a fragment of its pathway.

- 5-formyl-H4SPT + Methanofurans => H+ + tetrahydrosarcinapterin + Formyl-methanofurans in the cytosol. FTRMBARK-RXN (EC 2.3.1.-), encoded by bin35_IDBA_re-assembly_contigs.fa_assembly.RAST.CDS.3234 and bin35_IDBA_re-assembly_contigs.fa_assembly.RAST.CDS.3234_mRNA.
- H+ + 1-[4-({(1R)-1-[(6S,7S)-2-amino-5,7-dimethyl-4-oxo-3,4,5,6,7,8-hexahydropteridin-6-yl]ethyl}amino)phenyl]-5-O-[5-O-({[(2S)-4-carboxylato-1-{[(1S)-1,3-dicarboxylatopropyl]amino}-1-oxobutan-2-yl]oxy}phosphinato)-alpha-DD-ribofuranosyl]-1-deoxy-D-ribitol + Oxidized-Factor-F420 <=> 5,10-Methylene-H4SPT + Reduced-Factor-F420 in the cytosol. MERMBARK-RXN (EC 1.5.98.-, 1.5.99.-), encoded by bin35_IDBA_re-assembly_contigs.fa_assembly.RAST.CDS.2010_mRNA and bin35_IDBA_re-assembly_contigs.fa_assembly.RAST.CDS.2010.
- 2 H+ + 5,10-Methylene-H4SPT + Oxidized-Factor-F420 <=> methenyl-tetrahydrosarcinapterin + Reduced-Factor-F420 in the cytosol. MTDMBARK-RXN (EC 1.5.99.-), encoded by bin35_IDBA_re-assembly_contigs.fa_assembly.RAST.CDS.2130_mRNA and bin35_IDBA_re-assembly_contigs.fa_assembly.RAST.CDS.2130.